Histidine metabolism in Slackia exigua ATCC 700122
Subsystem of EMBL GEMs Slackia exigua ATCC 700122, a genome-scale metabolic model of Slackia exigua ATCC 700122. It holds 9 reactions and 10 genes.
The model file names no subsystems; reactions are grouped by the subsystem or pathway that their identifiers have in BiGG, VMH, KEGG or MetaCyc, so a group may be only a fragment of its pathway.

1. 1-(5-phosphoribosyl)-5-[(5-phosphoribosylamino)methylideneamino)imidazole-4-carboxamide isomerase, EC 5.3.1.16
   1-(5-Phosphoribosyl)-5-[(5-phosphoribosylamino)methylideneamino]imidazole-4-carboxamide <=> 5-[(5-phospho-1-deoxyribulos-1-ylamino)methylideneamino]-1-(5-phosphoribosyl)imidazole-4-carboxamide  (cytosol)
   Genes: hisA [WP_006362998_1]

2. Imidazole-glycerol-3-phosphate synthase, EC 4.1.3.-
   L-Glutamine + 5-[(5-phospho-1-deoxyribulos-1-ylamino)methylideneamino]-1-(5-phosphoribosyl)imidazole-4-carboxamide => 5-Amino-1-(5-Phospho-D-ribosyl)imidazole-4-carboxamide + D-erythro-1-(Imidazol-4-yl)glycerol 3-phosphate + L-Glutamate + H+  (cytosol)
   Genes: hisF [WP_006362997_1] or (hisF [WP_006362997_1] and hisH [WP_006362999_1])

3. Imidazoleglycerol-phosphate dehydratase, EC 4.2.1.19
   D-erythro-1-(Imidazol-4-yl)glycerol 3-phosphate => H2O + 3-(Imidazol-4-yl)-2-oxopropyl phosphate  (cytosol)
   Genes: hisB [WP_006363000_1]

4. Histidinol-phosphate transaminase, EC 2.6.1.9
   L-Glutamate + 3-(Imidazol-4-yl)-2-oxopropyl phosphate => 2-Oxoglutarate + L-Histidinol phosphate  (cytosol)
   Genes: DYE55_RS07755 [WP_006363001_1]

5. Histidinol-phosphatase, EC 3.1.3.15
   H2O + L-Histidinol phosphate => L-Histidinol + Phosphate  (cytosol)
   Genes: DYE55_RS07785 [WP_006362995_1]

6. Histidinol dehydrogenase, EC 1.1.1.23
   H2O + L-Histidinol + 2 NAD+ => 3 H+ + L-Histidine + 2 NADH  (cytosol)
   Genes: WP_006361840.1

7. Phosphoribosylpyrophosphate synthetase, EC 2.7.6.1
   ATP + Alpha-D-Ribose 5-phosphate <=> AMP + H+ + 5-Phospho-alpha-D-ribose 1-diphosphate  (cytosol)
   Genes: DYE55_RS06725 [WP_006363250_1]

8. ATP phosphoribosyltransferase, EC 2.4.2.17
   ATP + 5-Phospho-alpha-D-ribose 1-diphosphate => Diphosphate + 1-(5-Phosphoribosyl)-ATP  (cytosol)
   Genes: hisG [WP_006363002_1]

9. Phosphoribosyl-ATP pyrophosphatase, EC 3.6.1.31
   H2O + 1-(5-Phosphoribosyl)-ATP => H+ + Diphosphate + 1-(5-Phosphoribosyl)-AMP  (cytosol)
   Genes: hisIE [WP_006362996_1]

Genes: hisG, WP_006361840.1, DYE55_RS07785, DYE55_RS07755, hisF, hisH, hisB, hisIE, hisA, DYE55_RS06725